Ubiquinone and other terpenoid-quinone biosynthesis in an organism or community that the file does not name
Subsystem of 1496.5985.PATRIC.KEGGprot.bhi (csbl/cdifficile_diet_interactions), a genome-scale metabolic model of an organism or community that the file does not name. It holds 16 reactions and 29 genes.
The model file names no subsystems; reactions are grouped by the subsystem or pathway that their identifiers have in BiGG, VMH, KEGG or MetaCyc, so a group may be only a fragment of its pathway.
Gene identifiers with a prefix, such as cdf:CD630_13390, appear to be sequence matches in KEGG and can belong to other species.

1. Tyrosine Transaminase (rxn37937_c), EC 2.6.1.1, 2.6.1.5, 2.6.1.57
   L-Tyrosine + 2-Oxoglutarate ⇌ p-hydroxyphenylpyruvate + L-Glutamate  (cytosol)
   Genes: cdf:CD630_13390 or cdf:CD630_23820 or mdv:C5Q96_00430 or cdf:CD630_01070 or pdc:CDIF630_03092 or tep:TepRe1_2041 or cdf:CD630_15490 or cdf:CD630_22000

2. 4-Hydroxyphenylpyruvate-Dioxygenase-Rxn.E (rxn37995_c), EC 1.13.11.27
   O2 + p-hydroxyphenylpyruvate → Homogentisate + CO2  (cytosol)
   Genes: eta:ETA_15010

3. R08774 (rxn15783_c), EC 2.1.1.201
   2-Polyprenyl-6-methoxy-1,4-benzoquinone + S-Adenosyl-L-methionine ⇌ 2-Polyprenyl-3-methyl-6-methoxy-1,4-benzoquinone + S-Adenosyl-homocysteine + H+  (cytosol)
   Genes: dly:Dehly_0113 or sali:L593_04045 or ppac:PAP_00210 or abat:CFX1CAM_1193

4. S-Adenosyl-L-Methione:Demethylmenaquinone Methyltransferase (rxn06831_c), EC 2.1.1.163
   2dmmq7 + S-Adenosyl-L-methionine ⇌ S-Adenosyl-homocysteine + H+ + mql7  (cytosol)
   Genes: dly:Dehly_0113 or sali:L593_04045 or ppac:PAP_00210 or abat:CFX1CAM_1193

5. S-adenosyl-L-methione:demethylmenaquinol methyltransferase (rxn16584_c), EC 2.1.1.163
   Demethylmenaquinol + S-Adenosyl-L-methionine ⇌ S-Adenosyl-homocysteine + H+ + Menaquinol  (cytosol)
   Genes: dly:Dehly_0113 or sali:L593_04045 or ppac:PAP_00210 or abat:CFX1CAM_1193

6. R05614 (rxn32357_c), EC 2.1.1.64
   2-Octaprenyl-3-methyl-5-hydroxy-6-methoxy-1,4-benzoquinone + S-Adenosyl-L-methionine ⇌ Ubiquinone-8 + S-Adenosyl-homocysteine + 3 H+  (cytosol)
   Genes: caci:CLOAM1842 or abao:BEQ56_10890 or dmz:X794_02625 or bsaf:BSL056_18985

7. S-Adenosyl-L-Methionine:3-(All-Trans-Octaprenyl)Benzene-1,2-Diol 2-O-Methyltransferase (rxn03395_c), EC 2.1.1.222
   2-Octaprenyl-6-hydroxyphenol + S-Adenosyl-L-methionine ⇌ 2-Octaprenyl-6-methoxyphenol + S-Adenosyl-homocysteine + H+  (cytosol)
   Genes: caci:CLOAM1842 or abao:BEQ56_10890 or dmz:X794_02625 or bsaf:BSL056_18985

8. S-Adenosyl-L-Methionine:3-Polyprenylcatechol 1-O-Methyltransferase; (rxn33220_c), EC 2.1.1.-, 2.1.1.222
   3-Polyprenylcatechol + S-Adenosyl-L-methionine ⇌ 2-Polyprenyl-6-methoxyphenol + S-Adenosyl-homocysteine + H+  (cytosol)
   Genes: caci:CLOAM1842 or abao:BEQ56_10890 or dmz:X794_02625 or bsaf:BSL056_18985

9. R08781 (rxn15785_c), EC 2.1.1.114, 2.1.1.64
   2-Polyprenyl-3-methyl-5-hydroxy-6-methoxy-1,4-benzoquinone + S-Adenosyl-L-methionine ⇌ Q + S-Adenosyl-homocysteine  (cytosol)
   Genes: caci:CLOAM1842 or abao:BEQ56_10890 or dmz:X794_02625 or bsaf:BSL056_18985

10. Nadh:Menaquinone Oxidoreductase (rxn11156_c), EC 1.6.5.2
   mql7 + NADH + H+ ⇌ Menaquinol + NAD  (cytosol)
   Genes: dwd:DSCW_49790 or cdc:CD196_1330 or dto:TOL2_C35980 or dat:HRM2_16600 or mhi:Mhar_2273 or rpj:N234_36945 or bbp:BBPR_1114 or cdf:CD630_08100

11. rxn03397_c, EC 2.1.1.201
   2-Octaprenyl-6-methoxy-1,4-benzoquinone + S-Adenosyl-L-methionine → 2-Octaprenyl-3-methyl-6-methoxy-1,4-benzoquinone + S-Adenosyl-homocysteine + H+  (cytosol)
   Genes: dly:Dehly_0113 or sali:L593_04045 or ppac:PAP_00210 or abat:CFX1CAM_1193

12. rxn04674 (rxn04674_c), EC 2.1.1.163
   Demethylphylloquinone + S-Adenosyl-L-methionine → Vitamin K1 + S-Adenosyl-homocysteine + H+  (cytosol)
   Genes: dly:Dehly_0113 or sali:L593_04045 or ppac:PAP_00210 or abat:CFX1CAM_1193

13. 4-hydroxy-3-polyprenylbenzoate carboxy-lyase (rxn33766_c), EC 4.1.1.-
   2-Polyprenylphenol + CO2 ⇌ 4-Hydroxy-3-polyprenylbenzoate + H+  (cytosol)
   Genes: din:Selin_2041

14. RXN-2562 (rxn23800_c), EC 2.1.1.95
   delta-Tocopherol + S-Adenosyl-L-methionine → beta-Tocopherol + S-Adenosyl-homocysteine + H+  (cytosol)
   Genes: syp:SYNPCC7002_A1791 or plp:Ple7327_2620

15. S-adenosyl-L-methionine:gamma-tocopherol 5-O-methyltransferase (rxn27334_c), EC 2.1.1.95
   gamma-Tocopherol + S-Adenosyl-L-methionine → Vitamin E + S-Adenosyl-homocysteine + H+  (cytosol)
   Genes: syp:SYNPCC7002_A1791 or plp:Ple7327_2620

16. R07501 (rxn23797_c), EC 2.1.1.-, 2.1.1.295
   2-Methyl-6-phytylquinol + S-Adenosyl-L-methionine → 2,3-Dimethyl-5-phytylquinol + S-Adenosyl-homocysteine + H+  (cytosol)
   Genes: pmh:P9215_17731